Pathway: Nitrotoluene degradation - Rhodococcus sp. H-CA8f
KEGG pathway rhoh00633
Organism: Rhodococcus sp. H-CA8f (Prokaryotes > Bacteria > Actinomycetota > Rhodococcus)
The steps and any description are KEGG's general ones. This genome's genes are matched to them by orthology.
Only part of this genome's gene assignments is listed here.
Class: Metabolism > Xenobiotics biodegradation and metabolism

[Reactions]
  2,4-Diamino-6-nitrotoluene <=> 2,4-Diamino-6-hydroxylaminotoluene (R08034, EC 1.12.99.6). Catalysed by hydrogenase large subunit: CPI83_16625; hydrogenase small subunit: CPI83_16630.
